One subsystem of M1_S149.asm1 (Gibbons-Lab/2023_cdiff_venturelli), a genome-scale metabolic model of an organism or community that the file does not name: 12 reactions and 14 genes.
The model file names no subsystems; reactions are grouped by the subsystem or pathway that their identifiers have in BiGG, VMH, KEGG or MetaCyc, so a group may be only a fragment of its pathway.

1. Alanine glyoxylate aminotransferase  irreversible, EC 2.6.1.44
   L-Alanine + Glyoxylate <-> Glycine + Pyruvate  (cytosol)
   Genes: M1_S149_k141_28_186 or M1_S149_k141_94_40
   Rhea 24248, 24249; KEGG R00369; MetaNetX MNXR95618

2. Glycine hydroxymethyltransferase, reversible, EC 2.1.2.1
   L-Serine + 5,6,7,8-Tetrahydrofolate <-> Glycine + H2O + 5,10-Methylenetetrahydrofolate  (cytosol)
   Genes: M1_S149_k141_138_60 or M1_S149_k141_171_203
   Rhea 15481, 15482; KEGG R00945; MetaNetX MNXR100142

3. Glycine C-acetyltransferase, EC 2.3.1.29, 2.3.1.37
   Acetyl-CoA + Glycine <-> L-2-Amino-3-oxobutanoate + CoA  (cytosol)
   Rhea 20736, 20737; KEGG R00371; MetaNetX MNXR100313

4. (S)-alpha-hydroxyglutarate dehydrogenase, EC 1.1.1.272, 1.1.1.399
   (S)-2-Hydroxyglutarate + NAD+ <-> 2-Oxoglutarate + H+ + NADH  (cytosol)
   Genes: M1_S149_k141_175_69
   MetaNetX MNXR95630

5. Glycerate kinase, EC 2.7.1.165, 2.7.1.31
   ATP + (R)-Glycerate -> D-Glycerate 2-phosphate + ADP + H+  (cytosol)
   Genes: M1_S149_k141_171_29
   Rhea 27377, 27378; KEGG R08572; MetaNetX MNXR100329

6. Homoserine dehydrogenase  NADH   irreversible, EC 1.1.1.3
   L-Aspartate 4-semialdehyde + H+ + NADH -> L-Homoserine + NAD+  (cytosol)
   Genes: M1_S149_k141_135_147 or M1_S149_k141_25_75
   Rhea 15757, 15758; KEGG R01773; MetaNetX MNXR100735

7. Phosphoglycerate dehydrogenase, EC 1.1.1.95
   3-Phospho-D-glycerate + NAD+ -> 3-Phosphohydroxypyruvate + H+ + NADH  (cytosol)
   Genes: M1_S149_k141_94_41
   Rhea 12641, 12642; KEGG R01513; MetaNetX MNXR102527

8. Phosphoserine transaminase, EC 2.6.1.52
   3-Phosphohydroxypyruvate + L-Glutamate -> 2-Oxoglutarate + O-Phospho-L-serine  (cytosol)
   Genes: M1_S149_k141_94_40
   Rhea 14329, 14330; KEGG R04173; MetaNetX MNXR103225

9. Phosphoserine phosphatase (L-serine), EC 3.1.3.3
   H2O + O-Phospho-L-serine -> Phosphate + L-Serine  (cytosol)
   Genes: M1_S149_k141_83_5 or M1_S149_k141_94_29
   Rhea 21208, 21209; KEGG R00582; MetaNetX MNXR103260

10. L-serine deaminase, EC 4.3.1.15, 4.3.1.17, 4.3.1.19
   L-Serine -> Ammonium + Pyruvate  (cytosol)
   Genes: M1_S149_k141_24_50
   Rhea 19169, 19170; KEGG R00220, R00223; MetaNetX MNXR104339

11. D-serine deaminase, EC 4.3.1.18
   D-Serine -> Ammonium + Pyruvate  (cytosol)
   Genes: M1_S149_k141_171_218
   Rhea 13977, 13978; KEGG R00221; MetaNetX MNXR104338

12. L-threonine dehydrogenase, EC 1.1.1.103
   NAD+ + L-Threonine -> L-2-Amino-3-oxobutanoate + H+ + NADH  (cytosol)
   Genes: M1_S149_k141_80_79
   Rhea 13161, 13162; KEGG R01465; MetaNetX MNXR103402

Genes: M1_S149_k141_28_186, M1_S149_k141_94_40, M1_S149_k141_175_69, M1_S149_k141_138_60, M1_S149_k141_171_203, M1_S149_k141_171_29, M1_S149_k141_135_147, M1_S149_k141_25_75, M1_S149_k141_94_41, M1_S149_k141_83_5, M1_S149_k141_94_29, M1_S149_k141_171_218, M1_S149_k141_24_50, M1_S149_k141_80_79

Subsystem: Glycine and Serine Metabolism